Cardiolipin Biosynthesis CL(a-13:0/a-25:0/i-21:0/i-12:0) (SMP0045210, PW046114)

Organism: Homo sapiens
Category: Disease

Steps:
1. NADH + Dihydroxyacetone phosphate + Hydrogen Ion => NAD + Glycerol 3-phosphate; enzyme: Glycerol-3-phosphate dehydrogenase [NAD(+)], cytoplasmic (GPD1)
2. Anteisotridecanoyl-CoA + Glycerol 3-phosphate => Coenzyme A + LPA(a-13:0/0:0); enzyme: Glycerol-3-phosphate acyltransferase 1, mitochondrial (GPAM)
3. Anteisopentacosanoyl-CoA + LPA(a-13:0/0:0) => Coenzyme A + PA(a-13:0/a-25:0); enzyme: 1-acyl-sn-glycerol-3-phosphate acyltransferase epsilon (AGPAT5)
4. Cytidine triphosphate + PA(a-13:0/a-25:0) => CDP-DG(a-13:0/a-25:0) + Pyrophosphate; enzyme: Phosphatidate cytidylyltransferase 2 (CDS2); EC 2.7.7.41
5. CDP-DG(a-13:0/a-25:0) + Glycerol 3-phosphate => PGP(a-13:0/a-25:0) + Cytidine monophosphate; enzyme: CDP-diacylglycerol--glycerol-3-phosphate 3-phosphatidyltransferase, mitochondrial (PGS1); EC 2.7.8.5
6. PGP(a-13:0/a-25:0) + Water => PG(a-13:0/a-25:0) + Phosphate; enzyme: Phosphatidylglycerophosphatase and protein-tyrosine phosphatase 1 (PTPMT1)
7. CDP-DG(i-21:0/i-12:0) + PG(a-13:0/a-25:0) => Cytidine monophosphate + CL(a-13:0/a-25:0/i-21:0/i-12:0); enzyme: Cardiolipin synthase (CRLS1)

Linked pathways:
Glycolysis via Dihydroxyacetone phosphate

Proteins:
Phosphatidate cytidylyltransferase 2 (CDS2, O95674); Cardiolipin synthase (CRLS1, Q9UJA2); CDP-diacylglycerol--glycerol-3-phosphate 3-phosphatidyltransferase, mitochondrial (PGS1, Q32NB8); Glycerol-3-phosphate acyltransferase 1, mitochondrial (GPAM, Q9HCL2); Glycerol-3-phosphate dehydrogenase [NAD(+)], cytoplasmic (GPD1, P21695); Phosphatidylglycerophosphatase and protein-tyrosine phosphatase 1 (PTPMT1, Q8WUK0); 1-acyl-sn-glycerol-3-phosphate acyltransferase epsilon (AGPAT5, Q9NUQ2)

Metabolites:
Anteisopentacosanoyl-CoA; Anteisotridecanoyl-CoA; CDP-DG(a-13:0/a-25:0); CDP-DG(i-21:0/i-12:0); CL(a-13:0/a-25:0/i-21:0/i-12:0); Coenzyme A; Cytidine monophosphate; Cytidine triphosphate; Dihydroxyacetone phosphate; Glycerol 3-phosphate; Hydrogen Ion; LPA(a-13:0/0:0); NAD; NADH; PA(a-13:0/a-25:0); PG(a-13:0/a-25:0); PGP(a-13:0/a-25:0); Phosphate; Pyrophosphate; Water

Description:
Cardiolipin (CL) is an important component of the inner mitochondrial membrane where it constitutes about 20% of the total lipid composition. It is essential for the optimal function of numerous enzymes that are involved in mitochondrial energy metabolism. (Wikipedia) Cardiolipin biosynthesis occurs mainly in the mitochondria, but there also exists an alternative synthesis route for CDP-diacylglycerol that takes place in the endoplasmic reticulum. This second route may supplement this pathway. All membrane-localized enzymes are coloured dark green in the image. First, dihydroxyacetone phosphate (or glycerone phosphate) from glycolysis is used by the cytosolic enzyme glycerol-3-phosphate dehydrogenase [NAD(+)] to synthesize sn-glycerol 3-phosphate. Second, the mitochondrial outer membrane enzyme glycerol-3-phosphate acyltransferase esterifies an acyl-group to the sn-1 position of sn-glycerol 3-phosphate to form 1-acyl-sn-glycerol 3-phosphate (lysophosphatidic acid or LPA). Third, the enzyme 1-acyl-sn-glycerol-3-phosphate acyltransferase converts LPA into phosphatidic acid (PA or 1,2-diacyl-sn-glycerol 3-phosphate) by esterifying an acyl-group to the sn-2 position of the glycerol backbone. PA is then transferred to the inner mitochondrial membrane to continue cardiolipin synthesis. Fourth, magnesium-dependent phosphatidate cytidylyltransferase catalyzes the conversion of PA into CDP-diacylglycerol. Fifth, CDP-diacylglycerol--glycerol-3-phosphate 3-phosphatidyltransferase synthesizes phosphatidylglycerophosphate (PGP). Sixth, phosphatidylglycerophosphatase and protein-tyrosine phosphatase dephosphorylates PGP to form phosphatidylglycerol (PG). Last, cardiolipin synthase catalyzes the synthesis of cardiolipin by transferring a phosphatidyl group from a second CDP-diacylglycerol to PG. It requires a divalent metal cation cofactor. Newly synthesized cardiolipins undergo remodeling, a process carried out by the enzyme tafazzin. A mutated tafazzin gene disrupts this post-synthetic remodeling and causes Barth syndrome (BTHS), an X-linked human disease (PMID: 16973164). BTHS patients seem to lack acyl specificity and consequently, many potential cardiolipin species can exist (PMID: 16226238).

References:
PMID 16678169, PMID 21173190, PMID 22409430, PMID 18238778, PMID 16460752, PMID 24549054, PMID 7772607, PMID 14702039, PMID 17974005